AGORA2 Streptococcus agalactiae FSL S3 277: O-glycan degradation
Organism: Streptococcus agalactiae FSL S3 277
4 reactions and 1 gene.

reaction | equation | compartment | EC | gene rule | PMID
GD1BS: GD1b synthase | CMP-N-acetyl-beta-neuraminate(2-) + ganglioside GM1 ⇌ CMP + GD1b + H+ | cytosol | - | SAG0021_RS119220 | -
GD2S: GD2 synthase | N-Acetyl-D-galactosaminyl-1,4-beta-N-acetylneuraminyl-2,3-alpha-D- galactosyl-1,4-beta-D-glucosylceramide + CMP-N-acetyl-beta-neuraminate(2-) ⇌ CMP + GD2 + H+ | cytosol | - | SAG0021_RS119220 | -
GQ1S: GQ1 synthase | CMP-N-acetyl-beta-neuraminate(2-) + GT1a ⇌ CMP + GQ1 + H+ | cytosol | - | SAG0021_RS119220 | -
GT1BS: GT1b synthase | CMP-N-acetyl-beta-neuraminate(2-) + N-acetylneuraminosyl-D-galactosyl-N-acetyl-D-galactosaminyl-(N-acetylneuraminosyl)-D-galactosyl-D-glucosylceramide dianion ⇌ CMP + GT1b + H+ | cytosol | - | SAG0021_RS119220 | -